Pathway: Biosynthesis of various antibiotics - Bacillus subtilis subsp. subtilis JH642
KEGG pathway bsul00998
Organism: Bacillus subtilis subsp. subtilis JH642 (Prokaryotes > Bacteria > Bacilli > Bacillus)
Derived from the reference map by orthology, which does not show that the pathway is active here.
Class: Metabolism > Biosynthesis of other secondary metabolites

Bacilysin biosynthesis, prephenate => bacilysin (module M00787, complete in this genome)
1. Prephenate => 3-[(4R)-4-Hydroxycyclohexa-1,5-dien-1-yl]-2-oxopropanoate. Prephenate <=> 3-[(4R)-4-Hydroxycyclohexa-1,5-dien-1-yl]-2-oxopropanoate + CO2 (R10934, EC 4.1.1.100). Catalysed by prephenate decarboxylase: bacA (BSUA_04010).
2. 3-[(4R)-4-Hydroxycyclohexa-1,5-dien-1-yl]-2-oxopropanoate <=> 3-[(1E,4R)-4-Hydroxycyclohex-2-en-1-ylidene]-2-oxopropanoate (R11065, EC 5.3.3.19). Catalysed by 3-[(4R)-4-hydroxycyclohexa-1,5-dien-1-yl]-2-oxopropanoate isomerase: bacB (BSUA_04009).
3. 3-[(1E,4R)-4-Hydroxycyclohex-2-en-1-ylidene]-2-oxopropanoate => (3E)-3-[(1R,5R,6S)-5-Hydroxy-7-oxabicyclo[4.1.0]heptan-2-ylidene]-2-oxopropanoate. Reaction R11066. No gene is listed for this step.
4. (3E)-3-[(1R,5R,6S)-5-Hydroxy-7-oxabicyclo[4.1.0]heptan-2-ylidene]-2-oxopropanoate => 3-[(1R,2S,5R,6S)-5-Hydroxy-7-oxabicyclo[4.1.0]heptan-2-yl]-2-oxopropanoate. (3E)-3-[(1R,5R,6S)-5-Hydroxy-7-oxabicyclo[4.1.0]heptan-2-ylidene]-2-oxopropanoate + NADH + H+ <=> 3-[(1R,2S,5R,6S)-5-Hydroxy-7-oxabicyclo[4.1.0]heptan-2-yl]-2-oxopropanoate + NAD+ (R11067). Catalysed by bacilysin biosynthesis oxidoreductase BacG: ywfH (BSUA_04004).
5. 3-[(1R,2S,5R,6S)-5-Hydroxy-7-oxabicyclo[4.1.0]heptan-2-yl]-2-oxopropanoate => L-Dihydroanticapsin. 3-[(1R,2S,5R,6S)-5-Hydroxy-7-oxabicyclo[4.1.0]heptan-2-yl]-2-oxopropanoate + L-Phenylalanine <=> L-Dihydroanticapsin + Phenylpyruvate (R11068). Catalysed by bacilysin biosynthesis transaminase BacF: bacF (BSUA_04005).
6. L-Dihydroanticapsin => L-Anticapsin. L-Dihydroanticapsin + NAD+ <=> L-Anticapsin + NADH + H+ (R10917, EC 1.1.1.385). Catalysed by dihydroanticapsin dehydrogenase: bacC (BSUA_04008).
7. L-Anticapsin => Bacilysin. L-Anticapsin + L-Alanine + ATP <=> Bacilysin + Orthophosphate + ADP (R11064, EC 6.3.2.49). Catalysed by L-alanine-L-anticapsin ligase: bacD (BSUA_04007).

Kanosamine biosynthesis, glucose-6P => kanosamine (module M00877, complete in this genome)
1. D-Glucose 6-phosphate => 3-Dehydro-D-glucose 6-phosphate. D-Glucose 6-phosphate + NAD+ <=> 3-Dehydro-D-glucose 6-phosphate + NADH + H+ (R10519, EC 1.1.1.361). Catalysed by glucose-6-phosphate 3-dehydrogenase: ntdC (BSUA_01150).
2. 3-Dehydro-D-glucose 6-phosphate => Kanosamine 6-phosphate. Kanosamine 6-phosphate + 2-Oxoglutarate <=> 3-Dehydro-D-glucose 6-phosphate + L-Glutamate (R10698, EC 2.6.1.104). Catalysed by 3-dehydro-glucose-6-phosphate---glutamate transaminase: ntdA (BSUA_01152).
3. Kanosamine 6-phosphate => Kanosamine. Kanosamine 6-phosphate + H2O <=> Kanosamine + Orthophosphate (R10547, EC 3.1.3.92). Catalysed by kanosamine-6-phosphate phosphatase: ntdB (BSUA_01151).

Further reactions
Anthraniloyl-CoA => 2-Methylquinolin-4-ol. Anthraniloyl-CoA + 2 Malonyl-CoA <=> 2-Methylquinolin-4-ol + 3 CO2 + 3 CoA (R12049, EC 2.3.1.-). Catalysed by acyl carrier protein: acpA (BSUA_01723).

Modules complete in this genome
Kanosamine biosynthesis, glucose-6P => kanosamine (M00877)
Bacilysin biosynthesis, prephenate => bacilysin (M00787)
